SRR9275233.asm1 (Gibbons-Lab/2021_microbiome_course_data): Glyoxylate Metabolism
Organism: an organism or community that the file does not name
5 reactions and 4 genes.
The model file names no subsystems; reactions are grouped by the subsystem or pathway that their identifiers have in BiGG, VMH, KEGG or MetaCyc, so a group may be only a fragment of its pathway.

reaction | equation | compartment | EC | gene rule | PMID
Dehydroglycine Hydratase | Dehydroglycine + H2O + H+ => Glyoxylate + Ammonium | cytosol | - | none (spontaneous) | -
Glyoxalate carboligase | 2 Glyoxylate + H+ => 2-Hydroxy-3-oxopropanoate + CO2 | cytosol | 4.1.1.47 | k141_174_35 | -
Glycolate dehydrogenase (NAD) | Glyoxylate + H+ + Nicotinamide adenine dinucleotide - reduced => Glycolate + Nicotinamide adenine dinucleotide | cytosol | 1.1.1.26, 1.1.1.29, 1.1.1.79 | k141_146_28 or k141_183_154 | -
Glycolate dehydrogenase (NADP) | Glyoxylate + H+ + Nicotinamide adenine dinucleotide phosphate - reduced => Glycolate + Nicotinamide adenine dinucleotide phosphate | cytosol | 1.1.1.79 | k141_146_28 or k141_183_154 | -
Glycerate kinase | ATP + (R)-Glycerate => 3-Phospho-D-glycerate + ADP + H+ | cytosol | 2.7.1.31 | k141_15_6 | -